A KEGG organism pathway
Organism: Fomitiporia mediterranea (Eukaryotes > Fungi > Basidiomycetes > Agaricomycetes) (part 9 of 9)
The steps and any description are KEGG's general ones. This genome's genes are matched to them by orthology.

[Further reactions]
* Deoxyuridine <=> Uracil. Deoxyuridine + Orthophosphate <=> Uracil + 2-Deoxy-D-ribose 1-phosphate (R02484, EC 2.4.2.3, 2.4.2.1). Catalysed by uridine phosphorylase: FOMMEDRAFT_114094; purine-nucleoside phosphorylase: FOMMEDRAFT_87057.
* Cinnamoyl-CoA <=> trans-Cinnamate. ATP + trans-Cinnamate + CoA <=> AMP + Diphosphate + Cinnamoyl-CoA (R02255, EC 6.2.1.12). Catalysed by 4-coumarate--CoA ligase: FOMMEDRAFT_107466, FOMMEDRAFT_140519.
* (R)-Lactaldehyde <=> Methylglyoxal. (R)-Lactaldehyde + NAD+ <=> Methylglyoxal + NADH + H+ (R02527, EC 1.1.1.79). Catalysed by glyoxylate/hydroxypyruvate reductase: FOMMEDRAFT_92415.
* (R)-S-Lactoylglutathione <=> Methylglyoxal. (R)-S-Lactoylglutathione <=> Glutathione + Methylglyoxal (R02530, EC 4.4.1.5). Catalysed by lactoylglutathione lyase: FOMMEDRAFT_19974.
* N-Trimethyl-2-aminoethylphosphonate <=> CMP-N-trimethyl-2-aminoethylphosphonate. CTP + N-Trimethyl-2-aminoethylphosphonate <=> Diphosphate + CMP-N-trimethyl-2-aminoethylphosphonate (R02590, EC 2.7.7.15). Catalysed by choline-phosphate cytidylyltransferase: FOMMEDRAFT_104848, FOMMEDRAFT_18648.
* beta-D-Fructose 6-phosphate <=> alpha-D-Glucose 6-phosphate. alpha-D-Glucose 6-phosphate <=> beta-D-Fructose 6-phosphate (R02740, EC 5.3.1.9). Catalysed by glucose-6-phosphate isomerase: FOMMEDRAFT_26365.
* 3-Oxoacyl-[acyl-carrier protein] <=> (3R)-3-Hydroxyacyl-[acyl-carrier protein]. (3R)-3-Hydroxyacyl-[acyl-carrier protein] + NADP+ <=> 3-Oxoacyl-[acyl-carrier protein] + NADPH + H+ (R02767, EC 1.1.1.100). Catalysed by 3-oxoacyl-[acyl-carrier protein] reductase: FOMMEDRAFT_110486, FOMMEDRAFT_119759, FOMMEDRAFT_19769.
* XTP <=> Xanthosine 5'-phosphate. XTP + H2O <=> Xanthosine 5'-phosphate + Diphosphate (R02720, EC 3.6.1.66). Catalysed by XTP/dITP diphosphohydrolase: FOMMEDRAFT_126837.
* Pantetheine <=> Pantetheine 4'-phosphate. ATP + Pantetheine <=> ADP + Pantetheine 4'-phosphate (R02971, EC 2.7.1.33). Catalysed by type II pantothenate kinase: FOMMEDRAFT_105920.
* Leukotriene B4 <=> Leukotriene A4. Leukotriene A4 + H2O <=> Leukotriene B4 (R03057, EC 3.3.2.6). Catalysed by leukotriene-A4 hydrolase: FOMMEDRAFT_107254, FOMMEDRAFT_83411.
* O-Acetyl-L-homoserine <=> L-Cystathionine. O-Acetyl-L-homoserine + L-Cysteine <=> L-Cystathionine + Acetate (R03217, EC 2.5.1.48). Catalysed by cystathionine gamma-synthase: FOMMEDRAFT_24166.
* 4-Trimethylammoniobutanal <=> 4-Trimethylammoniobutanoate. 4-Trimethylammoniobutanal + NAD+ + H2O <=> 4-Trimethylammoniobutanoate + NADH + H+ (R03283, EC 1.2.1.3). Catalysed by aldehyde dehydrogenase (NAD+): FOMMEDRAFT_105503, FOMMEDRAFT_147108, FOMMEDRAFT_19857, FOMMEDRAFT_21482, FOMMEDRAFT_89325; aldehyde dehydrogenase family 7 member A1: FOMMEDRAFT_109130.
* 4-Trimethylammoniobutanoate <=> Carnitine. 4-Trimethylammoniobutanoate + 2-Oxoglutarate + Oxygen <=> Carnitine + Succinate + CO2 (R02397, EC 1.14.11.1). Catalysed by gamma-butyrobetaine dioxygenase: FOMMEDRAFT_79643.
* Pseudouridine <=> Pseudouridine 5'-phosphate. ATP + Pseudouridine <=> ADP + Pseudouridine 5'-phosphate (R03315, EC 2.7.1.83). Catalysed by pseudouridylate synthase / pseudouridine kinase: FOMMEDRAFT_133422.
* N6,N6,N6-Trimethyl-L-lysine <=> (3S)-3-Hydroxy-N6,N6,N6-trimethyl-L-lysine. N6,N6,N6-Trimethyl-L-lysine + 2-Oxoglutarate + Oxygen <=> (3S)-3-Hydroxy-N6,N6,N6-trimethyl-L-lysine + Succinate + CO2 (R03451, EC 1.14.11.8). Catalysed by trimethyllysine dioxygenase: FOMMEDRAFT_152004.
* 2-Hydroxyglutarate <=> 2-Oxoglutarate. 2-Hydroxyglutarate + FAD <=> 2-Oxoglutarate + FADH2 (R03534, EC 1.1.99.2). Catalysed by 2-hydroxyglutarate dehydrogenase: FOMMEDRAFT_135532.
* 3'-AMP <=> Adenosine. 3'-AMP + H2O <=> Adenosine + Orthophosphate (R01562, EC 3.1.3.6). Catalysed by 5'/3'-nucleotidase: FOMMEDRAFT_111950, FOMMEDRAFT_142337.
* 3'-UMP <=> Uridine. 3'-UMP + H2O <=> Uridine + Orthophosphate (R01877, EC 3.1.3.6). Catalysed by 5'/3'-nucleotidase: FOMMEDRAFT_111950, FOMMEDRAFT_142337.
* Cyanate <=> Carbamate. Cyanate + H+ + HCO3- <=> CO2 + Carbamate (R03546, EC 4.2.1.104). Catalysed by cyanate lyase: FOMMEDRAFT_117202.
* Carbamate <=> Carbamoyl phosphate. ATP + Carbamate <=> ADP + Carbamoyl phosphate (R01395, EC 6.3.5.5). Catalysed by carbamoyl-phosphate synthase large subunit: FOMMEDRAFT_138092; carbamoyl-phosphate synthase small subunit: FOMMEDRAFT_85162; carbamoyl-phosphate synthase / aspartate carbamoyltransferase: FOMMEDRAFT_169884.
* Glutaminyl-tRNA <=> L-Glutamine. ATP + L-Glutamine + tRNA(Gln) <=> AMP + Diphosphate + Glutaminyl-tRNA (R03652, EC 6.1.1.18). Catalysed by glutaminyl-tRNA synthetase: FOMMEDRAFT_158274.
* 5,6-Dihydroxyindole <=> Indole-5,6-quinone. 2 5,6-Dihydroxyindole + Oxygen <=> 2 Indole-5,6-quinone + 2 H2O (R04884, EC 1.14.18.1). Catalysed by tyrosinase: FOMMEDRAFT_136217, FOMMEDRAFT_92287.
* 2-Dehydro-3-deoxy-L-fuconate <=> L-Fuconate. L-Fuconate <=> 2-Dehydro-3-deoxy-L-fuconate + H2O (R03688, EC 4.2.1.68). Catalysed by L-fuconate dehydratase: FOMMEDRAFT_129503.
* Aminoacetone <=> Methylglyoxal. Aminoacetone + H2O + Oxygen <=> Methylglyoxal + Ammonia + Hydrogen peroxide (R02529, EC 1.4.3.21). Catalysed by primary-amine oxidase: FOMMEDRAFT_126935.
* Phylloquinone <=> Phylloquinol. Phylloquinone + NADH + H+ <=> Phylloquinol + NAD+ (R03816, EC 1.6.5.2). Catalysed by NAD(P)H dehydrogenase (quinone): FOMMEDRAFT_101859, FOMMEDRAFT_103475, FOMMEDRAFT_114844.
* Tryparedoxin <=> Tryparedoxin disulfide. 2'-Deoxyribonucleoside diphosphate + Tryparedoxin disulfide + H2O <=> Ribonucleoside diphosphate + Tryparedoxin (R08363, EC 1.17.4.1). Catalysed by ribonucleoside-diphosphate reductase subunit M1: FOMMEDRAFT_128598; ribonucleoside-diphosphate reductase subunit M2: FOMMEDRAFT_126380.
* Protein lysine <=> Protein N6-methyl-L-lysine. Protein lysine + S-Adenosyl-L-methionine <=> Protein N6-methyl-L-lysine + S-Adenosyl-L-homocysteine (R03875, EC 2.1.1.355, 2.1.1.359, 2.1.1.360). Catalysed by [histone H3]-lysine9 N-trimethyltransferase SUV39H: FOMMEDRAFT_167613, FOMMEDRAFT_20301; [histone H3]-lysine79 N-trimethyltransferase: FOMMEDRAFT_107161; [histone H3]-lysine36 N-trimethyltransferase: FOMMEDRAFT_105290.
* Protein N6-methyl-L-lysine <=> Protein N6,N6-dimethyl-L-lysine. S-Adenosyl-L-methionine + Protein N6-methyl-L-lysine <=> S-Adenosyl-L-homocysteine + Protein N6,N6-dimethyl-L-lysine (R04866, EC 2.1.1.355, 2.1.1.359, 2.1.1.360, 2.1.1.362). Catalysed by [histone H3]-lysine9 N-trimethyltransferase SUV39H: FOMMEDRAFT_167613, FOMMEDRAFT_20301; [histone H3]-lysine79 N-trimethyltransferase: FOMMEDRAFT_107161; [histone H4]-N-methyl-L-lysine20 N-methyltransferase: FOMMEDRAFT_69036; [histone H3]-lysine36 N-trimethyltransferase: FOMMEDRAFT_105290.
* Protein N6,N6-dimethyl-L-lysine <=> Protein N6,N6,N6-trimethyl-L-lysine. S-Adenosyl-L-methionine + Protein N6,N6-dimethyl-L-lysine <=> S-Adenosyl-L-homocysteine + Protein N6,N6,N6-trimethyl-L-lysine (R04867, EC 2.1.1.355, 2.1.1.359, 2.1.1.360). Catalysed by [histone H3]-lysine9 N-trimethyltransferase SUV39H: FOMMEDRAFT_167613, FOMMEDRAFT_20301; [histone H3]-lysine79 N-trimethyltransferase: FOMMEDRAFT_107161; [histone H3]-lysine36 N-trimethyltransferase: FOMMEDRAFT_105290.
* Glutaminyl-tRNA <=> L-Glutamyl-tRNA(Gln). Glutaminyl-tRNA + L-Glutamate + Orthophosphate + ADP <=> L-Glutamyl-tRNA(Gln) + L-Glutamine + ATP + H2O (R03905, EC 6.3.5.7). Catalysed by aspartyl-tRNA(Asn)/glutamyl-tRNA(Gln) amidotransferase subunit A: FOMMEDRAFT_74348; aspartyl-tRNA(Asn)/glutamyl-tRNA(Gln) amidotransferase subunit B: FOMMEDRAFT_169505.
* 3'-CMP <=> Cytidine. 3'-CMP + H2O <=> Cytidine + Orthophosphate (R02370, EC 3.1.3.6). Catalysed by 5'/3'-nucleotidase: FOMMEDRAFT_111950, FOMMEDRAFT_142337.
* 3-Hydroxyisovaleryl-CoA <=> 3-Methylcrotonyl-CoA. 3-Hydroxyisovaleryl-CoA <=> 3-Methylcrotonyl-CoA + H2O (R04137, EC 4.2.1.17). Catalysed by enoyl-CoA hydratase: FOMMEDRAFT_20514.
* Globoside <=> alpha-D-Galactosyl-(1->4)-beta-D-galactosyl-(1->4)-beta-D-glucosyl-(1<->1)-ceramide. alpha-D-Galactosyl-(1->4)-beta-D-galactosyl-(1->4)-beta-D-glucosyl-(1<->1)-ceramide + N-Acetyl-D-galactosamine <=> Globoside + H2O (R04184, EC 3.2.1.52). Catalysed by hexosaminidase: FOMMEDRAFT_129311, FOMMEDRAFT_31874, FOMMEDRAFT_96632, FOMMEDRAFT_96871, FOMMEDRAFT_98121, FOMMEDRAFT_98138.
* alpha-D-Galactosyl-(1->4)-beta-D-galactosyl-(1->4)-beta-D-glucosyl-(1<->1)-ceramide <=> Lactosylceramide. alpha-D-Galactosyl-(1->4)-beta-D-galactosyl-(1->4)-beta-D-glucosyl-(1<->1)-ceramide + H2O <=> D-Galactose + Lactosylceramide (R03618, EC 3.2.1.22). Catalysed by alpha-galactosidase: FOMMEDRAFT_127614, FOMMEDRAFT_148799, FOMMEDRAFT_23758, FOMMEDRAFT_82653.
* (2S,3S)-3-Hydroxy-2-methylbutanoyl-CoA <=> 2-Methylbut-2-enoyl-CoA. (2S,3S)-3-Hydroxy-2-methylbutanoyl-CoA <=> 2-Methylbut-2-enoyl-CoA + H2O (R04204, EC 4.2.1.17). Catalysed by enoyl-CoA hydratase: FOMMEDRAFT_20514.
* 2-Methylbut-2-enoyl-CoA <=> (S)-2-Methylbutanoyl-CoA. (S)-2-Methylbutanoyl-CoA + Acceptor <=> 2-Methylbut-2-enoyl-CoA + Reduced acceptor (R03172, EC 1.3.8.5, 1.3.8.7). Catalysed by acyl-CoA dehydrogenase: FOMMEDRAFT_125712, FOMMEDRAFT_131175; short-chain 2-methylacyl-CoA dehydrogenase: FOMMEDRAFT_135127.
* CMP-2-aminoethylphosphonate <=> Diacylglyceryl-2-aminoethylphosphonate. CMP-2-aminoethylphosphonate + 1,2-Diacyl-sn-glycerol <=> CMP + Diacylglyceryl-2-aminoethylphosphonate (R04920, EC 2.7.8.1). Catalysed by ethanolaminephosphotransferase: FOMMEDRAFT_113814, FOMMEDRAFT_123760.
* O-1-Alk-1-enyl-2-acyl-sn-glycero-3-phosphoethanolamine <=> 1-Alkenyl-2-acylglycerol. O-1-Alk-1-enyl-2-acyl-sn-glycero-3-phosphoethanolamine + CMP <=> 1-Alkenyl-2-acylglycerol + CDP-ethanolamine (R07384, EC 2.7.8.1). Catalysed by ethanolaminephosphotransferase: FOMMEDRAFT_113814, FOMMEDRAFT_123760.
* O-1-Alk-1-enyl-2-acyl-sn-glycero-3-phosphoethanolamine <=> 2-Acyl-1-(1-alkenyl)-sn-glycero-3-phosphate. O-1-Alk-1-enyl-2-acyl-sn-glycero-3-phosphoethanolamine + H2O <=> 2-Acyl-1-(1-alkenyl)-sn-glycero-3-phosphate + Ethanolamine (R07385, EC 3.1.4.4). Catalysed by phospholipase D1/2: FOMMEDRAFT_142749, FOMMEDRAFT_97626.
* Phosphatidylinositol-3,4,5-trisphosphate <=> 1-Phosphatidyl-D-myo-inositol 4,5-bisphosphate. Phosphatidylinositol-3,4,5-trisphosphate + H2O <=> 1-Phosphatidyl-D-myo-inositol 4,5-bisphosphate + Orthophosphate (R04513, EC 3.1.3.67). Catalysed by phosphatidylinositol-3,4,5-trisphosphate 3-phosphatase and dual-specificity protein phosphatase PTEN: FOMMEDRAFT_152681.
* N-Acetyl-D-galactosaminyl-(N-acetylneuraminyl)-D-galactosyl-D-glucosylceramide <=> GM3. N-Acetyl-D-galactosaminyl-(N-acetylneuraminyl)-D-galactosyl-D-glucosylceramide + H2O <=> GM3 + N-Acetyl-D-galactosamine (R04586, EC 3.2.1.52). Catalysed by hexosaminidase: FOMMEDRAFT_129311, FOMMEDRAFT_31874, FOMMEDRAFT_96632, FOMMEDRAFT_96871, FOMMEDRAFT_98121, FOMMEDRAFT_98138.
* 5-Hydroxyindoleacetaldehyde <=> 5-Hydroxyindoleacetate. 5-Hydroxyindoleacetaldehyde + NAD+ + H2O <=> 5-Hydroxyindoleacetate + H+ + NADH (R04903, EC 1.2.1.3). Catalysed by aldehyde dehydrogenase (NAD+): FOMMEDRAFT_105503, FOMMEDRAFT_147108, FOMMEDRAFT_19857, FOMMEDRAFT_21482, FOMMEDRAFT_89325; aldehyde dehydrogenase family 7 member A1: FOMMEDRAFT_109130.
* 5-Hydroxykynurenamine <=> 5-Hydroxykynurenine. 5-Hydroxykynurenamine + CO2 <=> 5-Hydroxykynurenine (R04909, EC 4.1.1.28). Catalysed by aromatic-L-amino-acid/L-tryptophan decarboxylase: FOMMEDRAFT_171270.
* Se-Methyl-L-selenocysteine <=> Methaneselenol. Se-Methyl-L-selenocysteine + H2O <=> Pyruvate + Ammonia + Methaneselenol (R09366, EC 4.4.1.1). Catalysed by cystathionine gamma-lyase: FOMMEDRAFT_166049, FOMMEDRAFT_77828.
* L-Selenocysteine <=> L-Selenocystathionine. O-Phosphorylhomoserine + L-Selenocysteine <=> L-Selenocystathionine + Orthophosphate (R04944, EC 2.5.1.48). Catalysed by cystathionine gamma-synthase: FOMMEDRAFT_24166.
* Selenohomocysteine <=> L-Selenomethionine. Selenohomocysteine + 5-Methyltetrahydropteroyltri-L-glutamate <=> L-Selenomethionine + Tetrahydropteroyltri-L-glutamate (R09365, EC 2.1.1.14). Catalysed by 5-methyltetrahydropteroyltriglutamate--homocysteine methyltransferase: FOMMEDRAFT_141836.
* L-Selenomethionine <=> Methaneselenol. L-Selenomethionine + H2O <=> Methaneselenol + Ammonia + 2-Oxobutanoate (R04770, EC 4.4.1.1). Catalysed by cystathionine gamma-lyase: FOMMEDRAFT_166049, FOMMEDRAFT_77828.
* L-Selenomethionine <=> Selenomethionyl-tRNA(Met). ATP + L-Selenomethionine + tRNA(Met) <=> AMP + Diphosphate + Selenomethionyl-tRNA(Met) (R04773, EC 6.1.1.10). Catalysed by methionyl-tRNA synthetase: FOMMEDRAFT_152473, FOMMEDRAFT_20213.
* L-Selenocysteine <=> L-Selenocystathionine. O-Succinyl-L-homoserine + L-Selenocysteine <=> L-Selenocystathionine + Succinate (R04946, EC 2.5.1.48). Catalysed by cystathionine gamma-synthase: FOMMEDRAFT_24166.
* GA2 <=> Lactosylceramide. GA2 + H2O <=> Lactosylceramide + N-Acetyl-D-galactosamine (R03492, EC 3.2.1.52). Catalysed by hexosaminidase: FOMMEDRAFT_129311, FOMMEDRAFT_31874, FOMMEDRAFT_96632, FOMMEDRAFT_96871, FOMMEDRAFT_98121, FOMMEDRAFT_98138.
* Guanosine 3'-phosphate <=> Guanosine. Guanosine 3'-phosphate + H2O <=> Guanosine + Orthophosphate (R02148, EC 3.1.3.6). Catalysed by 5'/3'-nucleotidase: FOMMEDRAFT_111950, FOMMEDRAFT_142337.
* trans-3-Chloroacrylic acid <=> trans-3-Chloroallyl aldehyde. trans-3-Chloroallyl aldehyde + H2O <=> trans-3-Chloroacrylic acid + 2 H+ (R05237, EC 1.2.1.3). Catalysed by aldehyde dehydrogenase (NAD+): FOMMEDRAFT_105503, FOMMEDRAFT_147108, FOMMEDRAFT_19857, FOMMEDRAFT_21482, FOMMEDRAFT_89325.
* trans-3-Chloroallyl aldehyde <=> trans-3-Chloro-2-propene-1-ol. trans-3-Chloro-2-propene-1-ol + NAD+ <=> trans-3-Chloroallyl aldehyde + NADH + H+ (R05233, EC 1.1.1.1). Catalysed by S-(hydroxymethyl)glutathione dehydrogenase / alcohol dehydrogenase: FOMMEDRAFT_110300; alcohol dehydrogenase, propanol-preferring: FOMMEDRAFT_103768, FOMMEDRAFT_161266, FOMMEDRAFT_21050, FOMMEDRAFT_31576, FOMMEDRAFT_97400.
* cis-3-Chloroacrylic acid <=> cis-3-Chloroallyl aldehyde. cis-3-Chloroallyl aldehyde + H2O <=> cis-3-Chloroacrylic acid + 2 H+ (R05238, EC 1.2.1.3). Catalysed by aldehyde dehydrogenase (NAD+): FOMMEDRAFT_105503, FOMMEDRAFT_147108, FOMMEDRAFT_19857, FOMMEDRAFT_21482, FOMMEDRAFT_89325.
* cis-3-Chloroallyl aldehyde <=> cis-3-Chloro-2-propene-1-ol. cis-3-Chloro-2-propene-1-ol + NAD+ <=> cis-3-Chloroallyl aldehyde + NADH + H+ (R05234, EC 1.1.1.1). Catalysed by S-(hydroxymethyl)glutathione dehydrogenase / alcohol dehydrogenase: FOMMEDRAFT_110300; alcohol dehydrogenase, propanol-preferring: FOMMEDRAFT_103768, FOMMEDRAFT_161266, FOMMEDRAFT_21050, FOMMEDRAFT_31576, FOMMEDRAFT_97400.
* Chloroacetic acid <=> Chloroacetaldehyde. Chloroacetaldehyde + NAD+ + H2O <=> Chloroacetic acid + NADH + H+ (R05286, EC 1.2.1.3). Catalysed by aldehyde dehydrogenase (NAD+): FOMMEDRAFT_105503, FOMMEDRAFT_147108, FOMMEDRAFT_19857, FOMMEDRAFT_21482, FOMMEDRAFT_89325.
* 1-Phosphatidyl-1D-myo-inositol 3,5-bisphosphate <=> 1-Phosphatidyl-1D-myo-inositol 3-phosphate. ATP + 1-Phosphatidyl-1D-myo-inositol 3-phosphate <=> ADP + 1-Phosphatidyl-1D-myo-inositol 3,5-bisphosphate (R05802, EC 2.7.1.150). Catalysed by 1-phosphatidylinositol-3-phosphate 5-kinase: FOMMEDRAFT_105874.
* L-Allothreonine <=> Glycine. L-Allothreonine <=> Glycine + Acetaldehyde (R06171, EC 4.1.2.48). Catalysed by threonine aldolase: FOMMEDRAFT_146323.
* D-Arabitol <=> D-Xylulose. D-Arabitol + NADP+ <=> D-Xylulose + NADPH + H+ (R07143, EC 1.1.1.287). Catalysed by D-arabinitol dehydrogenase (NADP+): FOMMEDRAFT_103362, FOMMEDRAFT_165934.
* D-Arabitol <=> D-Ribulose. D-Arabitol + NADP+ <=> D-Ribulose + NADPH + H+ (R07144, EC 1.1.1.287). Catalysed by D-arabinitol dehydrogenase (NADP+): FOMMEDRAFT_103362, FOMMEDRAFT_165934.
* D-Sorbitol <=> L-Sorbose. D-Sorbitol + NADP+ <=> L-Sorbose + NADPH + H+ (R07346, EC 1.1.1.289). Catalysed by sorbose reductase: FOMMEDRAFT_123887.
* (R)-Lipoate <=> Lipoyl-AMP. ATP + (R)-Lipoate <=> Diphosphate + Lipoyl-AMP (R07770, EC 6.3.1.20). Catalysed by lipoate---protein ligase: FOMMEDRAFT_111561.
* Phosphatidylinositol-3,4,5-trisphosphate <=> 1-Phosphatidyl-1D-myo-inositol 3,4-bisphosphate. Phosphatidylinositol-3,4,5-trisphosphate + H2O <=> 1-Phosphatidyl-1D-myo-inositol 3,4-bisphosphate + Orthophosphate (R09827, EC 3.1.3.36). Catalysed by inositol polyphosphate 5-phosphatase INPP5B/F: FOMMEDRAFT_22059; synaptojanin: FOMMEDRAFT_148036.
* Leukotriene C4 <=> Leukotriene D4. Leukotriene C4 + H2O <=> Leukotriene D4 + L-Glutamate (R09875, EC 3.4.19.14). Catalysed by gamma-glutamyltranspeptidase / glutathione hydrolase / leukotriene-C4 hydrolase: FOMMEDRAFT_168289.
* Linamarin <=> Acetone cyanohydrin. Linamarin + H2O <=> Acetone cyanohydrin + beta-D-Glucose (R10040, EC 3.2.1.21). Catalysed by beta-glucosidase: FOMMEDRAFT_109989, FOMMEDRAFT_132120, FOMMEDRAFT_166407, FOMMEDRAFT_187156, FOMMEDRAFT_79988.
* L-Rhamnose <=> L-Rhamnono-1,4-lactone. L-Rhamnose + NADP+ <=> L-Rhamnono-1,4-lactone + NADPH + H+ (R10788, EC 1.1.1.377, 1.1.1.378). Catalysed by L-rhamnose 1-dehydrogenase: FOMMEDRAFT_81776.
* Very-long-chain (3R)-3-hydroxyacyl-CoA <=> Very-long-chain 3-oxoacyl-CoA. Very-long-chain (3R)-3-hydroxyacyl-CoA + NADP+ <=> Very-long-chain 3-oxoacyl-CoA + NADPH + H+ (R10826, EC 1.1.1.330). Catalysed by 17beta-estradiol 17-dehydrogenase / very-long-chain 3-oxoacyl-CoA reductase: FOMMEDRAFT_138037.
* Very-long-chain (3R)-3-hydroxyacyl-CoA <=> Very-long-chain trans-2,3-dehydroacyl-CoA. Very-long-chain (3R)-3-hydroxyacyl-CoA <=> Very-long-chain trans-2,3-dehydroacyl-CoA + H2O (R10827, EC 4.2.1.134). Catalysed by very-long-chain (3R)-3-hydroxyacyl-CoA dehydratase: FOMMEDRAFT_107800.
* L-Allothreonine <=> L-2-Amino-3-oxobutanoic acid. L-Allothreonine + NADP+ <=> L-2-Amino-3-oxobutanoic acid + NADPH + H+ (R10851, EC 1.1.1.381). Catalysed by 3-hydroxy acid dehydrogenase / malonic semialdehyde reductase: FOMMEDRAFT_119257.
* 1-Phosphatidyl-1D-myo-inositol 3,5-bisphosphate <=> 1-Phosphatidyl-1D-myo-inositol 5-phosphate. 1-Phosphatidyl-1D-myo-inositol 3,5-bisphosphate + H2O <=> 1-Phosphatidyl-1D-myo-inositol 5-phosphate + Orthophosphate (R10928, EC 3.1.3.95). Catalysed by myotubularin-related protein 6/7/8: FOMMEDRAFT_118876.
* (S)-2-Aminobutanoate <=> 2-Oxobutanoate. (S)-2-Aminobutanoate + 2-Oxoglutarate <=> 2-Oxobutanoate + L-Glutamate (R10991, EC 2.6.1.42). Catalysed by branched-chain amino acid aminotransferase: FOMMEDRAFT_140109, FOMMEDRAFT_146435.
* (S)-2-Aminobutanoate <=> gamma-L-Glutamyl-L-2-aminobutyrate. ATP + L-Glutamate + (S)-2-Aminobutanoate <=> ADP + Orthophosphate + gamma-L-Glutamyl-L-2-aminobutyrate (R10993, EC 6.3.2.2). Catalysed by glutamate---cysteine ligase catalytic subunit: FOMMEDRAFT_140740.
* gamma-L-Glutamyl-L-2-aminobutyrate <=> Ophthalmate. ATP + gamma-L-Glutamyl-L-2-aminobutyrate + Glycine <=> ADP + Orthophosphate + Ophthalmate (R10994, EC 6.3.2.3). Catalysed by glutathione synthase: FOMMEDRAFT_137013.
* L-Rhamnose <=> L-Rhamnono-1,4-lactone. L-Rhamnose + NAD+ <=> L-Rhamnono-1,4-lactone + NADH + H+ (R10995, EC 1.1.1.378). Catalysed by L-rhamnose 1-dehydrogenase: FOMMEDRAFT_81776.
* (R)-Lipoate <=> Enzyme N6-(lipoyl)lysine. ATP + (R)-Lipoate + [Lipoyl-carrier protein]-L-lysine <=> Protein N6-(lipoyl)lysine + AMP + Diphosphate (R11143, EC 6.3.1.20). Catalysed by lipoate---protein ligase: FOMMEDRAFT_111561.
* 1-Phosphatidyl-1D-myo-inositol 3,5-bisphosphate <=> 1-Phosphatidyl-1D-myo-inositol 3-phosphate. 1-Phosphatidyl-1D-myo-inositol 3,5-bisphosphate + H2O <=> 1-Phosphatidyl-1D-myo-inositol 3-phosphate + Orthophosphate (R12124, EC 3.1.3.-). Catalysed by phosphatidylinositol 3,5-bisphosphate 5-phosphatase: FOMMEDRAFT_78581.
* Dolichol <=> Dolichyl phosphate. CTP + Dolichol <=> CDP + Dolichyl phosphate (R01018, EC 2.7.1.108). Catalysed by dolichol kinase: FOMMEDRAFT_117686.
* (R)-Lipoate <=> Lipoylprotein. ATP + (R)-Lipoate + Glycine cleavage system H <=> Lipoylprotein + AMP + Diphosphate (R12433, EC 6.3.1.20). Catalysed by lipoate---protein ligase: FOMMEDRAFT_111561.
* Dihydrolipoate <=> Dihydrolipoyl-AMP. ATP + Dihydrolipoate <=> Dihydrolipoyl-AMP + Diphosphate (R12434). Catalysed by lipoate---protein ligase: FOMMEDRAFT_111561.
* C22972 <=> C22966 + Hexadecanoic acid. C22972 + H2O <=> C22966 + Hexadecanoic acid (R12687, EC 3.-.-.-). Catalysed by GPI inositol-deacylase: FOMMEDRAFT_125597.
* C22966 <=> C22967. C22966 + H2O <=> C22967 + Unsaturated fatty acid (R13395, EC 3.1.1.-). Catalysed by post-GPI attachment to proteins factor 3: FOMMEDRAFT_139440.
* Daidzin <=> Daidzein. Daidzin + H2O <=> Daidzein + beta-D-Glucose (R13051, EC 3.2.1.21). Catalysed by beta-glucosidase: FOMMEDRAFT_109989, FOMMEDRAFT_132120, FOMMEDRAFT_166407, FOMMEDRAFT_187156, FOMMEDRAFT_79988.

[Other genes on the map]
* FOMMEDRAFT_19639: ubiquinol-cytochrome c reductase iron-sulfur subunit [K00411; EC 7.1.1.8]
* FOMMEDRAFT_130718: hypothetical protein [K00413]
* FOMMEDRAFT_132694: hypothetical protein [K00415]
* FOMMEDRAFT_18510: Non-heme protein of cytochrome bc1 complex [K00416]
* FOMMEDRAFT_77474: cytochrome bd ubiquinol oxidase [K00417]
* FOMMEDRAFT_20836: hypothetical protein [K00418]
* FOMMEDRAFT_169221: ubiquinol-cytochrome C reductase [K00419]
* FOMMEDRAFT_110202: delta 9-fatty acid desaturase protein [K00507; EC 1.14.19.1]
* FOMMEDRAFT_118447: delta 9-fatty acid desaturase protein [K00507; EC 1.14.19.1]
* FOMMEDRAFT_96016: hypothetical protein [K00507; EC 1.14.19.1]
* FOMMEDRAFT_115148: plasma-membrane proton-e [K01535; EC 7.1.2.1]
* FOMMEDRAFT_113827: hypothetical protein [K01549]
* FOMMEDRAFT_71961: hypothetical protein [K02127]
* FOMMEDRAFT_138308: ATP synthase F1, alpha subunit [K02132]
* FOMMEDRAFT_79642: ATP synthase F1, beta subunit [K02133; EC 7.1.2.2]
* FOMMEDRAFT_123036: epsilon subunit of F1F0-ATP synthase N-terminal domain-containing protein [K02134]
* FOMMEDRAFT_78106: hypothetical protein [K02135]
* FOMMEDRAFT_147072: ATP synthase F1 gamma [K02136]
* FOMMEDRAFT_155539: ATP synthase subunit 5 [K02137]
* FOMMEDRAFT_126073: ATP synthase d subunit [K02138]
* FOMMEDRAFT_129322: hypothetical protein [K02139]
* FOMMEDRAFT_117677: hypothetical protein [K02140]
* FOMMEDRAFT_27085: hypothetical protein [K02141]
* FOMMEDRAFT_51366: hypothetical protein [K02142]
* FOMMEDRAFT_17851: hypothetical protein [K02143]
* FOMMEDRAFT_109284: ATPase, V1 complex, subunit H [K02144]
* FOMMEDRAFT_20860: V-type ATPase [K02145; EC 7.1.2.2]
* FOMMEDRAFT_114647: ATPase, V0 complex, subunit D [K02146]
* FOMMEDRAFT_76558: V-type ATPase [K02147]
* FOMMEDRAFT_19620: ATPase, V1 complex, subunit C [K02148]
* FOMMEDRAFT_109842: hypothetical protein [K02149]
* FOMMEDRAFT_101342: vacuolar H+ ATPase E1 [K02150]
* FOMMEDRAFT_167550: vacuolar ATP synthase [K02151]
* FOMMEDRAFT_130762: V-type ATPase [K02152]
* FOMMEDRAFT_17400: hypothetical protein [K02153]
* FOMMEDRAFT_114271: V-type ATPase [K02155]
* FOMMEDRAFT_165358: hypothetical protein [K02258]
* FOMMEDRAFT_20535: hypothetical protein [K02260]
* FOMMEDRAFT_76642: COX5B-domain-containing protein [K02265]
* FOMMEDRAFT_140235: mitochondrial cytochrome c oxidase subunit VIa [K02266]
* FOMMEDRAFT_165280: cytochrome c oxidase, subunit VIb [K02267]
* FOMMEDRAFT_150249: hypothetical protein [K02269]
* FOMMEDRAFT_15990: hypothetical protein [K02272]
* FOMMEDRAFT_16794: glucosamine-6-phosphate isomerase [K02564; EC 3.5.99.6]
* FOMMEDRAFT_107026: hypothetical protein [K03372; EC 2.3.1.-]
* FOMMEDRAFT_20071: vacuolar ATP synthase proteolipid subunit [K03661]
* FOMMEDRAFT_112491: FAD/NAD-binding domain-containing protein [K03885; EC 1.6.5.9]
* FOMMEDRAFT_118925: nucleotide-binding domain-containing protein [K03885; EC 1.6.5.9]
* FOMMEDRAFT_138031: FAD/NAD-binding domain-containing protein [K03885; EC 1.6.5.9]
* FOMMEDRAFT_129473: hypothetical protein [K03937]
* FOMMEDRAFT_130381: hypothetical protein [K03938]
* FOMMEDRAFT_131241: NADH dehydrogenase alpha subcomplex subunit 2 [K03946]
* FOMMEDRAFT_81538: NADH2 dehydrogenase [K03949]
* FOMMEDRAFT_105306: hypothetical protein [K03950]
* FOMMEDRAFT_111556: NADH dehydrogenase alpha subcomplex subunit 8 [K03952]
* FOMMEDRAFT_148885: NADH dehydrogenase [K03953]
* FOMMEDRAFT_105658: acyl carrier protein [K03955]
* FOMMEDRAFT_85235: hypothetical protein [K03959]
* FOMMEDRAFT_157890: hypothetical protein [K03963]
* FOMMEDRAFT_117264: hypothetical protein [K03964]
* FOMMEDRAFT_21901: hypothetical protein [K03965]
* FOMMEDRAFT_109795: Gaa1-like protein [K05289]
* FOMMEDRAFT_50097: hypothetical protein [K05290]
* FOMMEDRAFT_115195: hypothetical protein [K05291]
* FOMMEDRAFT_96760: GPI transamidase component GPI16 [K05292]
* FOMMEDRAFT_134024: PIG-U-domain-containing protein [K05293]
* FOMMEDRAFT_131848: cytochrome c [K08738]
* FOMMEDRAFT_128530: delta-12 fatty acid desaturase protein [K10256; EC 1.14.19.6, 1.14.19.22]
* FOMMEDRAFT_77809: hypothetical protein [K10531; EC 1.14.13.195, 1.14.13.196]
* FOMMEDRAFT_158431: NDUFA12-domain-containing protein [K11352]
* FOMMEDRAFT_21950: GRIM-19 [K11353]
* FOMMEDRAFT_20588: bifunctional 6-phosphofructo-2-kinase/fructose-2,6-bisphosphate 2-phosphatase [K19029; EC 2.7.1.105, 3.1.3.46]
* FOMMEDRAFT_160976: bifunctional 6-phosphofructo-2-kinase/fructose-2,6-bisphosphate 2-phosphatase [K19030; EC 2.7.1.105, 3.1.3.46]
* FOMMEDRAFT_91336: acyl-CoA:6-aminopenicillanic-acid-acyltransferase [K19200]
* FOMMEDRAFT_132897: hypothetical protein [K22337]
* FOMMEDRAFT_152246: MBOAT-domain-containing protein [K25162]
* FOMMEDRAFT_75480: hypothetical protein [K27881]

This pathway is Metabolic pathways - Fomitiporia mediterranea.
KEGG pathway fme01100

[Modules complete in this genome]
* Valine/isoleucine biosynthesis, pyruvate => valine / 2-oxobutanoate => isoleucine (M00019)
* Shikimate pathway, phosphoenolpyruvate + erythrose-4P => chorismate (M00022)
* Tryptophan biosynthesis, chorismate => tryptophan (M00023)
* Tyrosine biosynthesis, chorismate => HPP => tyrosine (M00025)
* GABA (gamma-Aminobutyrate) shunt (M00027)
* C10-C20 isoprenoid biosynthesis, non-plant eukaryotes (M00367)
* Lysine biosynthesis, AAA pathway, 2-oxoglutarate => 2-aminoadipate => lysine (M00030)
* Methionine degradation (M00035)
* Ubiquinone biosynthesis, eukaryotes, 4-hydroxybenzoate + polyprenyl-PP => ubiquinone (M00128)
* De novo purine biosynthesis, PRPP + glutamine => IMP (M00048)
* Guanine ribonucleotide biosynthesis, IMP => GDP,GTP (M00050)
* Pyrimidine ribonucleotide biosynthesis, UMP => UDP/UTP,CDP/CTP (M00052)
* Polyamine biosynthesis, arginine => ornithine => putrescine (M00134)
* Deoxyribonucleotide biosynthesis, ADP/GDP/CDP/UDP => dATP/dGTP/dCTP/dUTP (M00053)
* beta-Oxidation, acyl-CoA synthesis (M00086)
* C1-unit interconversion, eukaryotes (M00141)
* Cysteine biosynthesis, homocysteine + serine => cysteine (M00338)
* Succinate dehydrogenase (ubiquinone) (M00148)
* Citrate cycle, first carbon oxidation, oxaloacetate => 2-oxoglutarate (M00010)
* Citrate cycle, second carbon oxidation, 2-oxoglutarate => oxaloacetate (M00011)
* Glyoxylate cycle (M00012)
* Glycolysis, core module involving three-carbon compounds (M00002)
* Gluconeogenesis, oxaloacetate => fructose-6P (M00003)
* PRPP biosynthesis, ribose-5P => PRPP (M00005)
* Lysine biosynthesis, 2-oxoglutarate => 2-oxoadipate (M00433)
* Pentose phosphate pathway, oxidative phase, glucose-6P => ribulose-5P (M00006)
* Glycolysis (Embden-Meyerhof pathway), glucose => pyruvate (M00001)
* Fatty acid elongation in endoplasmic reticulum (M00415)
* Citrate cycle (TCA cycle, Krebs cycle) (M00009)
* Ergocalciferol biosynthesis, FPP => ergosterol/ergocalciferol (M00102)
* Malonate semialdehyde pathway, propanoyl-CoA => acetyl-CoA (M00013)
* Threonine biosynthesis, aspartate => homoserine => threonine (M00018)
* Coenzyme A biosynthesis, pantothenate => CoA (M00120)
* Biotin biosynthesis, pimeloyl-ACP/CoA => biotin (M00123)
* Acylglycerol degradation (M00098)
* Sphingosine biosynthesis (M00099)
* Sphingosine degradation (M00100)
* Assimilatory sulfate reduction, sulfate => H2S (M00176)
* UDP-Glc biosynthesis, Glc => UDP-Glc (M00549)
* Glycine cleavage system (M00621)
* Galactose degradation, Leloir pathway, galactose => alpha-D-glucose-1P (M00632)
* UDP-Gal biosynthesis, Gal => UDP-Gal (M00554)
* N-glycosylation by oligosaccharyltransferase (M00072)
* N-glycan precursor trimming (M00073)
* Isoleucine biosynthesis, threonine => 2-oxobutanoate => isoleucine (M00570)
* Leucine biosynthesis, 2-oxoisovalerate => 2-oxoisocaproate (M00432)
* Pectin degradation (M00081)
* Fatty acid biosynthesis, elongation (M00083)
* Pyruvate oxidation, pyruvate => acetyl-CoA (M00307)
* Phosphatidylcholine (PC) biosynthesis, PE => PC (M00091)
* Phosphatidylethanolamine (PE) biosynthesis, PA => PS => PE (M00093)
* Ceramide biosynthesis (M00094)
* Arginine biosynthesis, ornithine => arginine (M00844)
* Glycogen degradation, glycogen => glucose-6P (M00855)
* Glycogen biosynthesis, glucose-1P => glycogen/starch (M00854)
* Lipoic acid biosynthesis, eukaryotes, octanoyl-ACP => dihydrolipoyl-H (M00882)
* UDP-GlcNAc biosynthesis, eukaryotes, Fru-6P => UDP-GlcNAc (M00892)
* Pyrimidine deoxyribonucleotide biosynthesis, UDP => dTTP (M00938)
* Proline degradation, proline => glutamate (M00970)
* Pyridoxal phosphate biosynthesis, R5P + glyceraldehyde-3P + glutamine => pyridoxal-P (M00916)
* GDP-L-Fuc biosynthesis, GDP-Man => GDP-L-Fuc (M01016)
* Ergothioneine biosynthesis, fungi, histidine => ergothioneine (M01061)
* GDP-Man biosynthesis, Man => GDP-Man (M01015)
* GDP-Man biosynthesis, Fru-6P => GDP-Man (M01000)

[Related pathways]
* Glycolysis / Gluconeogenesis; Citrate cycle (TCA cycle); Pentose phosphate pathway; Pentose and glucuronate interconversions; Fructose and mannose metabolism; Galactose metabolism; Ascorbate and aldarate metabolism; Fatty acid biosynthesis; Fatty acid elongation; Fatty acid degradation; Steroid biosynthesis; Ubiquinone and other terpenoid-quinone biosynthesis; Oxidative phosphorylation; Arginine biosynthesis; Purine metabolism; Pyrimidine metabolism; Alanine, aspartate and glutamate metabolism; Glycine, serine and threonine metabolism; Monobactam biosynthesis; Cysteine and methionine metabolism; Valine, leucine and isoleucine degradation; Valine, leucine and isoleucine biosynthesis; Lysine biosynthesis; Lysine degradation; Penicillin and cephalosporin biosynthesis; Arginine and proline metabolism; Carbapenem biosynthesis; Histidine metabolism; Tyrosine metabolism; Phenylalanine metabolism; Tryptophan metabolism; Phenylalanine, tyrosine and tryptophan biosynthesis; beta-Alanine metabolism; Taurine and hypotaurine metabolism; Phosphonate and phosphinate metabolism; Selenocompound metabolism; Cyanoamino acid metabolism; D-Amino acid metabolism; Glutathione metabolism; Starch and sucrose metabolism; N-Glycan biosynthesis; Other glycan degradation; Various types of N-glycan biosynthesis; Other types of O-glycan biosynthesis; Mannose type O-glycan biosynthesis; Amino sugar and nucleotide sugar metabolism; Glycosaminoglycan degradation; Glycerolipid metabolism; Inositol phosphate metabolism; Glycosylphosphatidylinositol (GPI)-anchor biosynthesis; Glycerophospholipid metabolism; Ether lipid metabolism; Arachidonic acid metabolism; alpha-Linolenic acid metabolism; Sphingolipid metabolism; Glycosphingolipid biosynthesis - globo and isoglobo series; Glycosphingolipid biosynthesis - ganglio series; Pyruvate metabolism; Glyoxylate and dicarboxylate metabolism; Propanoate metabolism; Butanoate metabolism; C5-Branched dibasic acid metabolism; One carbon pool by folate; Methane metabolism; Carbon fixation by Calvin cycle; Thiamine metabolism; Riboflavin metabolism; Vitamin B6 metabolism; Nicotinate and nicotinamide metabolism; Pantothenate and CoA biosynthesis; Biotin metabolism; Lipoic acid metabolism; Folate biosynthesis; Atrazine degradation; Porphyrin metabolism; Terpenoid backbone biosynthesis; Sesquiterpenoid and triterpenoid biosynthesis; Nitrogen metabolism; Sulfur metabolism; Biosynthesis of various plant secondary metabolites; Biosynthesis of unsaturated fatty acids
